biotin biosynthesis I in Latilactobacillus sakei
Subsystem of Latilactobacillus_sakei_ELA214391__testmultiplegenomes_RAST_fbamodel_SEED_model (TheMEMOLab/SalmonMicrobialGenomeAtlas_SMGA), a genome-scale metabolic model of Latilactobacillus sakei. It holds 6 reactions and 5 genes.
The model file names no subsystems; reactions are grouped by the subsystem or pathway that their identifiers have in BiGG, VMH, KEGG or MetaCyc, so a group may be only a fragment of its pathway.

- Malonyl-acyl-carrierprotein- + Malonyl-acp-methyl-ester ⇌ CO2 + ACP + 3-Ketoglutaryl-ACP-methyl-ester in the cytosol_0. 3 oxo glutaryl acp methyl ester synthase, encoded by Latilactobacillus_sakei_ELA214391__testmultiplegenomes.RAST.CDS.884.
- NADPH + H+ + 3-Ketoglutaryl-ACP-methyl-ester ⇌ NADP + 3-Hydroxyglutaryl-ACP-methyl-ester in the cytosol_0. 3-oxo-glutaryl-[acp] methyl ester reductase (EC 1.1.1.100), encoded by Latilactobacillus_sakei_ELA214391__testmultiplegenomes.RAST.CDS.883.
- 3-Hydroxyglutaryl-ACP-methyl-ester → H2O + Enoylglutaryl-ACP-methyl-esters in the cytosol_0. RXN-11477 (EC 4.2.1.59), encoded by Latilactobacillus_sakei_ELA214391__testmultiplegenomes.RAST.CDS.879 or Latilactobacillus_sakei_ELA214391__testmultiplegenomes.RAST.CDS.886.
- NADPH + H+ + Enoylglutaryl-ACP-methyl-esters ⇌ NADP + Glutaryl-ACP-methyl-esters in the cytosol_0. RXN-11478 (EC 1.3.1.10), encoded by Latilactobacillus_sakei_ELA214391__testmultiplegenomes.RAST.CDS.890.
- NADPH + H+ + 3-Ketopimeloyl-ACP-methyl-esters ⇌ NADP + 3-hydroxypimeloyl-ACP-methyl-esters in the cytosol_0. 3-oxo-pimeloyl-[acp] methyl ester reductase (EC 1.1.1.100), encoded by Latilactobacillus_sakei_ELA214391__testmultiplegenomes.RAST.CDS.883.
- 3-hydroxypimeloyl-ACP-methyl-esters → H2O + Enoylpimeloyl-ACP-methyl-esters in the cytosol_0. RXN-11481 (EC 4.2.1.59), encoded by Latilactobacillus_sakei_ELA214391__testmultiplegenomes.RAST.CDS.886 or Latilactobacillus_sakei_ELA214391__testmultiplegenomes.RAST.CDS.879.

Genes: Latilactobacillus_sakei_ELA214391__testmultiplegenomes.RAST.CDS.883, Latilactobacillus_sakei_ELA214391__testmultiplegenomes.RAST.CDS.886, Latilactobacillus_sakei_ELA214391__testmultiplegenomes.RAST.CDS.879, Latilactobacillus_sakei_ELA214391__testmultiplegenomes.RAST.CDS.890, Latilactobacillus_sakei_ELA214391__testmultiplegenomes.RAST.CDS.884